Glycerophospholipid metabolism in Escherichia coli MA6 (part 2 of 2)
Subsystem of AGORA2 Escherichia coli MA6, a genome-scale metabolic model of Escherichia coli MA6, version 2.01. It holds 205 reactions and 75 genes.

reaction | equation | compartment | EC | gene rule | PMID
anteisoheptadecanoyl-phosphatidylserine decarboxylase | H+ + Phosphatidylserine (14-methyl-hexadecanoyl, anteiso-C17) -> CO2 + Phosphatidylethanolamine (14-methyl-hexadecanoyl, anteiso-C17) | cytosol | 4.1.1.65 | BE28_RS00020 | -
isotetradecanoyl-glycerol-3-phosphate O-acyltransferase | Glycerol 3-phosphate + H+ + fa1coa,Iso-C14:0 CoA Isotetradecanoyl-CoA -> 1-isotetradecanoyl-sn-glycerol 3-phosphate (12-methyl-tridecanoyl, iso-C14) + CoA | cytosol | 2.3.1.15 | (WP_001272796.1 or BE28_RS00700) or (BE28_RS05700 and BE28_RS16855) | -
isotetradecanoyl-1-acylglycerol-3-phosphate O-acyltransferase | 1-isotetradecanoyl-sn-glycerol 3-phosphate (12-methyl-tridecanoyl, iso-C14) + fa1coa,Iso-C14:0 CoA Isotetradecanoyl-CoA -> CoA + H+ + 1,2-diisotetradecanoyl-sn-glycerol 3-phosphate (12-methyl-tridecanoyl, iso-C14) | cytosol | 2.3.1.51 | BE28_RS05895 or WP_000965712.1 or WP_001412666.1 | -
isotetradecanoyl-phosphatidate cytidylyltransferase | CTP + H+ + 1,2-diisotetradecanoyl-sn-glycerol 3-phosphate (12-methyl-tridecanoyl, iso-C14) -> CDP-1,2-diisotetradecanoylglycerol (12-methyl-tridecanoyl, iso-C14) + Diphosphate | cytosol | 2.7.7.41 | WP_000922446.1 or BE28_RS22750 or BE28_RS14650 or WP_000890958.1 | -
isotetradecanoyl-CDPdiacylglycerolsn-glycerol-3-phosphate 3-phosphatidyltransferase | CDP-1,2-diisotetradecanoylglycerol (12-methyl-tridecanoyl, iso-C14) + Glycerol 3-phosphate -> CMP + H+ + Phosphatidylglycerophosphate (12-methyltridecanoyl, iso-C14) | cytosol | 2.7.8.5 | BE28_RS11710 or WP_001160187.1 or BE28_RS14655 | -
isotetradecanoyl-Phosphatidylglycerophosphate phosphohydrolase | H2O + Phosphatidylglycerophosphate (12-methyltridecanoyl, iso-C14) -> Phosphatidylglycerol (12-methyltridecanoyl, iso-C14) + phosphate | cytosol | 3.1.3.27 | (WP_000154043.1 or BE28_RS21225) or (WP_001256538.1 or BE28_RS15090) | -
isotetradecanoyl-CDPdiacylglycerol-serine O-phosphatidyltransferase | CDP-1,2-diisotetradecanoylglycerol (12-methyl-tridecanoyl, iso-C14) + L-serine -> CMP + H+ + Phosphatidylserine (12-methyl-tridecanoyl, iso-C14) | cytosol | 2.7.8.8 | BE28_RS08025 | -
isotetradecanoyl-phosphatidylserine decarboxylase | H+ + Phosphatidylserine (12-methyl-tridecanoyl, iso-C14) -> CO2 + Phosphatidylethanolamine (12-methyl-tridecanoyl, iso-C14) | cytosol | 4.1.1.65 | BE28_RS00020 | -
isopentadecanoyl-glycerol-3-phosphate O-acyltransferase | Glycerol 3-phosphate + H+ + fa3coa,Iso-C15:0 CoA Isopentadecanoyl-CoA -> 1-isopentadecanoyl-sn-glycerol 3-phosphate (13-methyl-tetradecanoyl, iso-C15) + CoA | cytosol | 2.3.1.15 | (WP_001272796.1 or BE28_RS00700) or (BE28_RS05700 and BE28_RS16855) | -
isopentadecanoyl-1-acylglycerol-3-phosphate O-acyltransferase | 1-isopentadecanoyl-sn-glycerol 3-phosphate (13-methyl-tetradecanoyl, iso-C15) + fa3coa,Iso-C15:0 CoA Isopentadecanoyl-CoA -> CoA + H+ + 1,2-diisopentadecanoyl-sn-glycerol 3-phosphate (13-methyl-tetradecanoyl, iso-C15) | cytosol | 2.3.1.51 | WP_000965712.1 or WP_001412666.1 or BE28_RS05895 | -
isopentadecanoyl-phosphatidate cytidylyltransferase | CTP + H+ + 1,2-diisopentadecanoyl-sn-glycerol 3-phosphate (13-methyl-tetradecanoyl, iso-C15) -> CDP-1,2-diisopentadecanoylglycerol (13-methyl-tetradecanoyl, iso-C15) + Diphosphate | cytosol | 2.7.7.41 | BE28_RS14650 or WP_000890958.1 or BE28_RS22750 or WP_000922446.1 | -
isopentadecanoyl-CDPdiacylglycerolsn-glycerol-3-phosphate 3-phosphatidyltransferase | CDP-1,2-diisopentadecanoylglycerol (13-methyl-tetradecanoyl, iso-C15) + Glycerol 3-phosphate -> CMP + H+ + Phosphatidylglycerophosphate (13-methyltetradecanoyl, iso-C15) | cytosol | 2.7.8.5 | BE28_RS11710 or BE28_RS14655 or WP_001160187.1 | -
isopentadecanoyl-Phosphatidylglycerophosphate phosphohydrolase | H2O + Phosphatidylglycerophosphate (13-methyltetradecanoyl, iso-C15) -> Phosphatidylglycerol (13-methyltetradecanoyl, iso-C15) + phosphate | cytosol | 3.1.3.27 | (WP_000154043.1 or BE28_RS21225) or (BE28_RS15090 or WP_001256538.1) | -
isopentadecanoyl-CDPdiacylglycerol-serine O-phosphatidyltransferase | CDP-1,2-diisopentadecanoylglycerol (13-methyl-tetradecanoyl, iso-C15) + L-serine -> CMP + H+ + Phosphatidylserine (13-methyl-tetradecanoyl, iso-C15) | cytosol | 2.7.8.8 | BE28_RS08025 | -
isopentadecanoyl-phosphatidylserine decarboxylase | H+ + Phosphatidylserine (13-methyl-tetradecanoyl, iso-C15) -> CO2 + Phosphatidylethanolamine (13-methyl-tetradecanoyl, iso-C15) | cytosol | 4.1.1.65 | BE28_RS00020 | -
isohexadecanoyl-glycerol-3-phosphate O-acyltransferase | Glycerol 3-phosphate + H+ + fa6coa,Iso-C16:0 CoA Isohexadecanoyl-CoA -> 1-isohexadecanoyl-sn-glycerol 3-phosphate (14-methyl-pentadecanoyl, iso-C16) + CoA | cytosol | 2.3.1.15 | (WP_001272796.1 or BE28_RS00700) or (BE28_RS05700 and BE28_RS16855) | -
isohexadecanoyl-1-acylglycerol-3-phosphate O-acyltransferase | 1-isohexadecanoyl-sn-glycerol 3-phosphate (14-methyl-pentadecanoyl, iso-C16) + fa6coa,Iso-C16:0 CoA Isohexadecanoyl-CoA -> CoA + H+ + 1,2-diisohexadecanoyl-sn-glycerol 3-phosphate (14-methyl-pentadecanoyl, iso-C16) | cytosol | 2.3.1.51 | BE28_RS05895 or WP_000965712.1 or WP_001412666.1 | -
isohexadecanoyl-phosphatidate cytidylyltransferase | CTP + H+ + 1,2-diisohexadecanoyl-sn-glycerol 3-phosphate (14-methyl-pentadecanoyl, iso-C16) -> CDP-1,2-diisohexadecanoylglycerol (14-methyl-pentadecanoyl, iso-C16) + Diphosphate | cytosol | 2.7.7.41 | WP_000890958.1 or BE28_RS14650 or BE28_RS22750 or WP_000922446.1 | -
isohexadecanoyl-CDPdiacylglycerolsn-glycerol-3-phosphate 3-phosphatidyltransferase | CDP-1,2-diisohexadecanoylglycerol (14-methyl-pentadecanoyl, iso-C16) + Glycerol 3-phosphate -> CMP + H+ + Phosphatidylglycerophosphate (14-methylpentadecanoyl, iso-C16) | cytosol | 2.7.8.5 | BE28_RS11710 or WP_001160187.1 or BE28_RS14655 | -
isohexadecanoyl-Phosphatidylglycerophosphate phosphohydrolase | H2O + Phosphatidylglycerophosphate (14-methylpentadecanoyl, iso-C16) -> Phosphatidylglycerol (14-methylpentadecanoyl, iso-C16) + phosphate | cytosol | 3.1.3.27 | (WP_000154043.1 or BE28_RS21225) or (WP_001256538.1 or BE28_RS15090) | -
isohexadecanoyl-CDPdiacylglycerol-serine O-phosphatidyltransferase | CDP-1,2-diisohexadecanoylglycerol (14-methyl-pentadecanoyl, iso-C16) + L-serine -> CMP + H+ + Phosphatidylserine (14-methyl-pentadecanoyl, iso-C16) | cytosol | 2.7.8.8 | BE28_RS08025 | -
isohexadecanoyl-phosphatidylserine decarboxylase | H+ + Phosphatidylserine (14-methyl-pentadecanoyl, iso-C16) -> CO2 + Phosphatidylethanolamine (14-methyl-pentadecanoyl, iso-C16) | cytosol | 4.1.1.65 | BE28_RS00020 | -
isoheptadecanoyl-glycerol-3-phosphate O-acyltransferase | Glycerol 3-phosphate + fa11coa, Iso-C17:0 CoA Isoheptadecanoyl-CoA -> 1-isoheptadecanoyl-sn-glycerol 3-phosphate (15-methyl-hexadecanoyl, iso-C17) + CoA | cytosol | 2.3.1.15 | (WP_001272796.1 or BE28_RS00700) or (BE28_RS05700 and BE28_RS16855) | -
isoheptadecanoyl-1-acylglycerol-3-phosphate O-acyltransferase | 1-isoheptadecanoyl-sn-glycerol 3-phosphate (15-methyl-hexadecanoyl, iso-C17) + fa11coa, Iso-C17:0 CoA Isoheptadecanoyl-CoA -> CoA + 1,2-diisoheptadecanoyl-sn-glycerol 3-phosphate (15-methyl-hexadecanoyl, iso-C17) | cytosol | 2.3.1.51 | WP_000965712.1 or WP_001412666.1 or BE28_RS05895 | -
isoheptadecanoyl-phosphatidate cytidylyltransferase | CTP + H+ + 1,2-diisoheptadecanoyl-sn-glycerol 3-phosphate (15-methyl-hexadecanoyl, iso-C17) -> CDP-1,2-diisoheptadecanoylglycerol (15-methyl-hexadecanoyl, iso-C17) + Diphosphate | cytosol | 2.7.7.41 | BE28_RS14650 or WP_000890958.1 or BE28_RS22750 or WP_000922446.1 | -
isoheptadecanoyl-CDPdiacylglycerolsn-glycerol-3-phosphate 3-phosphatidyltransferase | CDP-1,2-diisoheptadecanoylglycerol (15-methyl-hexadecanoyl, iso-C17) + Glycerol 3-phosphate -> CMP + H+ + Phosphatidylglycerophosphate (15-methyl-hexadecanoyl, iso-C17) | cytosol | 2.7.8.5 | BE28_RS11710 or WP_001160187.1 or BE28_RS14655 | -
isoheptadecanoyl-Phosphatidylglycerophosphate phosphohydrolase | H2O + Phosphatidylglycerophosphate (15-methyl-hexadecanoyl, iso-C17) -> Phosphatidylglycerol (15-methyl-hexadecanoyl, iso-C17) + phosphate | cytosol | 3.1.3.27 | (BE28_RS21225 or WP_000154043.1) or (WP_001256538.1 or BE28_RS15090) | -
isoheptadecanoyl-CDPdiacylglycerol-serine O-phosphatidyltransferase | CDP-1,2-diisoheptadecanoylglycerol (15-methyl-hexadecanoyl, iso-C17) + L-serine -> CMP + H+ + Phosphatidylserine (15-methyl-hexadecanoyl, iso-C17) | cytosol | 2.7.8.8 | BE28_RS08025 | -
isoheptadecanoyl-phosphatidylserine decarboxylase | H+ + Phosphatidylserine (15-methyl-hexadecanoyl, iso-C17) -> CO2 + Phosphatidylethanolamine (15-methyl-hexadecanoyl, iso-C17) | cytosol | 4.1.1.65 | BE28_RS00020 | -
Glycerol-3-Phosphate Dehydrogenase (NAD) | Glycerol 3-phosphate + NAD+ <-> Dihydroxyacetone phosphate + H+ + NADH | cytosol | 1.1.1.94 | BE28_RS03015 or BE28_RS03015 | -
Alkaline Phosphatase | Dihydroxyacetone phosphate + H2O -> glycerone + phosphate | cytosol | 3.1.3.1 | (BE28_RS21415 or WP_001301493.1) or (WP_000985542.1 or WP_000114286.1) | -
Acyl-CoA:glycerone-phosphate O-acyltransferase | Acyl coenzyme A + Dihydroxyacetone phosphate <-> 1-acylglycerone 3-phosphate(2-) + CoA + H+ | cytosol | - | WP_001122786.1 or BE28_RS00880 | -
glycerol-3-phosphate dehydrogenase (NADP) | Glycerol 3-phosphate + NADP+ -> Dihydroxyacetone phosphate + H+ + NADPH | cytosol | 1.1.1.94 | BE28_RS03015 or BE28_RS03015 | -
glycerol-3-phosphate dehydrogenase (ubiquinone-8) | Glycerol 3-phosphate + Ubiquinone-8 -> Dihydroxyacetone phosphate + Ubiquinol-8 | cytosol | 1.1.99.5 | WP_000448121.1 | -
glycerol-3-phosphate dehydrogenase (menaquinone-8) | Glycerol 3-phosphate + Menaquinone 8 -> Dihydroxyacetone phosphate + Menaquinol 8 | cytosol | 1.1.99.5 | BE28_RS04090 or ((BE28_RS09635 or WP_000857257.1) and (BE28_RS09630 or WP_001209872.1)) | -
glycerol-3-phosphate dehydrogenase (demethylmenaquinone-8) | 2-Demethylmenaquinone 8 + Glycerol 3-phosphate -> 2-Demethylmenaquinol 8 + Dihydroxyacetone phosphate | cytosol | 1.1.99.5 | BE28_RS04090 or ((WP_001209872.1 or BE28_RS09630) and (BE28_RS09635 or WP_000857257.1)) | -
glycerol 3 phosphate dehydrogenase FAD irreversible | FAD + Glycerol 3-phosphate -> Dihydroxyacetone phosphate + FADH2 | cytosol | - | (BE28_RS09630 or WP_001209872.1) or BE28_RS04090 or (WP_000857257.1 or BE28_RS09635) or WP_000448121.1 | -
Glycerol:NADP+ Oxidoreductase | Glycerol + NADP+ <-> D-Glyceraldehyde + H+ + NADPH | cytosol | 1.1.1.72 | WP_001186359.1 | -
Phosphatidylserine syntase (n-C14:0) | CDP-1,2-ditetradecanoylglycerol + L-serine -> CMP + H+ + phosphatidylserine (ditetradecanoyl, n-C14:0) | cytosol | 2.7.8.8 | BE28_RS08025 | -
Phosphatidylserine decarboxylase (n-C14:0) | H+ + phosphatidylserine (ditetradecanoyl, n-C14:0) -> CO2 + phosphatidylethanolamine (ditetradecanoyl, n-C14:0) | cytosol | 4.1.1.65 | BE28_RS00020 | -
N-Acyl-L-amino-acid amidohydrolase | N-Acyl-L-amino acid + H2O <-> R total + H+ + L-2-Amino acid | cytosol | - | WP_001277793.1 | -
6-carboxyhexanoate-CoA ligase | ATP + CoA + Pimelate -> AMP + Pimeloyl-CoA + Diphosphate | cytosol | 6.2.1.14 | - | -
diacylglycerol kinase (n-C12:0) | 1,2-Diacyl-sn-glycerol (didodecanoyl, n-C12:0) + ATP -> ADP + H+ + 1,2-didodecanoyl-sn-glycerol 3-phosphate | cytosol | 2.7.1.107 | WP_000024297.1 or WP_000002907.1 or BE28_RS17455 or BE28_RS00695 | -
diacylglycerol kinase (n-C14:0) | 1,2-Diacyl-sn-glycerol (ditetradecanoyl, n-C14:0) + ATP -> ADP + H+ + 1,2-ditetradecanoyl-sn-glycerol 3-phosphate | cytosol | 2.7.1.107 | BE28_RS00695 or WP_000024297.1 or WP_000002907.1 or BE28_RS17455 | -
diacylglycerol kinase (n-C14:1) | 1,2-Diacyl-sn-glycerol (ditetradec-7-enoyl, n-C14:1) + ATP -> ADP + H+ + 1,2-ditetradec-7-enoyl-sn-glycerol 3-phosphate | cytosol | 2.7.1.107 | BE28_RS00695 or WP_000002907.1 or WP_000024297.1 or BE28_RS17455 | -
diacylglycerol kinase (n-C16:0) | 1,2-Diacyl-sn-glycerol (dihexadecanoyl, n-C16:0) + ATP -> ADP + H+ + 1,2-dihexadecanoyl-sn-glycerol 3-phosphate | cytosol | 2.7.1.107 | BE28_RS00695 or WP_000024297.1 or WP_000002907.1 or BE28_RS17455 | -
diacylglycerol kinase (n-C16:1) | 1,2-Diacyl-sn-glycerol (dihexadec-9-enoyl, n-C16:1) + ATP -> ADP + H+ + 1,2-dihexadec-9-enoyl-sn-glycerol 3-phosphate | cytosol | 2.7.1.107 | BE28_RS00695 or WP_000024297.1 or WP_000002907.1 or BE28_RS17455 | -
diacylglycerol kinase (n-C18:0) | 1,2-Diacyl-sn-glycerol (dioctadecanoyl, n-C18:0) + ATP -> ADP + H+ + 1,2-dioctadecanoyl-sn-glycerol 3-phosphate | cytosol | 2.7.1.107 | BE28_RS00695 or BE28_RS17455 or WP_000002907.1 or WP_000024297.1 | -
diacylglycerol kinase (n-C18:1) | 1,2-Diacyl-sn-glycerol (dioctadec-11-enoyl, n-C18:1) + ATP -> ADP + H+ + 1,2-dioctadec-11-enoyl-sn-glycerol 3-phosphate | cytosol | 2.7.1.107 | BE28_RS00695 or BE28_RS17455 or WP_000002907.1 or WP_000024297.1 | -
Ethanolamine-Phosphate Cytidylyltransferase | (2-Aminoethyl)phosphonate + CTP + H+ -> CMP-2-aminoethylphosphonate + Diphosphate | cytosol | 2.7.7.14 | BE28_RS20205 | -
Glycerophosphodiester Phosphodiesterase (Glycerophosphocholine) | sn-Glycero-3-phosphocholine + H2O -> Choline + Glycerol 3-phosphate + H+ | cytosol | 3.1.4.2, 3.1.4.46 | WP_000073575.1 or BE28_RS03970 | -
Choline dehydrogenase (NADP) | Choline + NADP+ <-> betaine aldehyde + H+ + NADPH | cytosol | - | BE28_RS24200 or BE28_RS14325 or BE28_RS21680 or BE28_RS15640 or BE28_RS03105 | -
Phosphatidylcholine:Sterol O-Acyltransferase | cholesterol + Phosphatidylcholine -> lysophosphatidylcholine + cholesterol ester | cytosol | 2.3.1.43 | WP_000118816.1 or BE28_RS19305 | -
Lysolecithin 2,3-acylmutase | 2-Acyl-Sn-Glycero-3-Phosphocholine <-> lysophosphatidylcholine | cytosol | - | BE28_RS05135 or WP_000071140.1 | -
anteisoheptadecanoyl-Diacylglycerol kinase | 1,2-Dianteisoheptadecanoyl-sn-glycerol + ATP -> ADP + H+ + 1,2-dianteisoheptadecanoyl-sn-glycerol 3-phosphate (14-methyl-hexadecanoyl, anteiso-C17) | cytosol | 2.7.1.107 | WP_000002907.1 or WP_000024297.1 or BE28_RS17455 or BE28_RS00695 | -
anteisopentadecanoyl-Diacylglycerol kinase | 1,2-Dianteisopentadecanoyl-sn-glycerol + ATP -> ADP + H+ + 1,2-dianteisopentadecanoyl-sn-glycerol 3-phosphate (12-methyl-tetradecanoyl, anteiso-C15) | cytosol | 2.7.1.107 | BE28_RS17455 or WP_000024297.1 or WP_000002907.1 or BE28_RS00695 | -
isoheptadecanoyl-Diacylglycerol kinase | 1,2-Diisoheptadecanoyl-sn-glycerol + ATP -> ADP + H+ + 1,2-diisoheptadecanoyl-sn-glycerol 3-phosphate (15-methyl-hexadecanoyl, iso-C17) | cytosol | 2.7.1.107 | BE28_RS00695 or WP_000024297.1 or WP_000002907.1 or BE28_RS17455 | -
isohexadecanoyl-Diacylglycerol kinase | 1,2-Diisohexadecanoyl-sn-glycerol + ATP -> ADP + H+ + 1,2-diisohexadecanoyl-sn-glycerol 3-phosphate (14-methyl-pentadecanoyl, iso-C16) | cytosol | 2.7.1.107 | BE28_RS17455 or WP_000024297.1 or WP_000002907.1 or BE28_RS00695 | -
isopentadecanoyl-Diacylglycerol kinase | 1,2-Diisopentadecanoyl-sn-glycerol + ATP -> ADP + H+ + 1,2-diisopentadecanoyl-sn-glycerol 3-phosphate (13-methyl-tetradecanoyl, iso-C15) | cytosol | 2.7.1.107 | WP_000024297.1 or WP_000002907.1 or BE28_RS17455 or BE28_RS00695 | -
isotetradecanoyl-Diacylglycerol kinase | 1,2-Diisotetradecanoyl-sn-glycerol + ATP -> ADP + H+ + 1,2-diisotetradecanoyl-sn-glycerol 3-phosphate (12-methyl-tridecanoyl, iso-C14) | cytosol | 2.7.1.107 | BE28_RS00695 or BE28_RS17455 or WP_000002907.1 or WP_000024297.1 | -
Lysophospholipase L1 (2-acylglycerophosphoethanolamine, n-C12:0) | 1-Acyl-sn-glycero-3-phosphoethanolamine (n-C12:0) + H2O -> laurate + sn-Glycero-3-phosphoethanolamine + H+ | cytosol | 3.1.1.5 | BE28_RS01775 or WP_000487652.1 | -
Glycerophosphodiester phosphodiesterase (Glycerophosphoethanolamine) | sn-Glycero-3-phosphoethanolamine + H2O -> Ethanolamine + Glycerol 3-phosphate + H+ | cytosol | 3.1.4.46 | WP_000073575.1 or BE28_RS03970 | -
Lysophospholipase L1 (2-acylglycerophosphoethanolamine, n-C14:0) | 1-Acyl-sn-glycero-3-phosphoethanolamine (n-C14:0) + H2O -> sn-Glycero-3-phosphoethanolamine + H+ + tetradecanoate (n-C14:0) | cytosol | 3.1.1.5 | BE28_RS01775 or WP_000487652.1 | -
Lysophospholipase L1 (2-acylglycerophosphoethanolamine, n-C14:1) | 1-Acyl-sn-glycero-3-phosphoethanolamine (n-C14:1) + H2O -> sn-Glycero-3-phosphoethanolamine + H+ + tetradecenoate (n-C14:1) | cytosol | 3.1.1.5 | WP_000487652.1 or BE28_RS01775 | -
Lysophospholipase L1 (2-acylglycerophosphoethanolamine, n-C16:0) | 1-Acyl-sn-glycero-3-phosphoethanolamine (n-C16:0) + H2O -> sn-Glycero-3-phosphoethanolamine + H+ + Hexadecanoate (n-C16:0) | cytosol | 3.1.1.5 | BE28_RS01775 or WP_000487652.1 | -
Lysophospholipase L1 (2-acylglycerophosphoethanolamine, n-C16:1) | 1-Acyl-sn-glycero-3-phosphoethanolamine (n-C16:1) + H2O -> sn-Glycero-3-phosphoethanolamine + H+ + Hexadecenoate (n-C16:1) | cytosol | 3.1.1.5 | BE28_RS01775 or WP_000487652.1 | -
Lysophospholipase L1 (2-acylglycerophosphoethanolamine, n-C18:0) | 1-Acyl-sn-glycero-3-phosphoethanolamine (n-C18:0) + H2O -> sn-Glycero-3-phosphoethanolamine + H+ + octadecanoate (n-C18:0) | cytosol | 3.1.1.5 | BE28_RS01775 or WP_000487652.1 | -
Lysophospholipase L1 (2-acylglycerophosphoethanolamine, n-C18:1) | 1-Acyl-sn-glycero-3-phosphoethanolamine (n-C18:1) + H2O -> sn-Glycero-3-phosphoethanolamine + H+ + octadecenoate (n-C18:1) | cytosol | 3.1.1.5 | BE28_RS01775 or WP_000487652.1 | -
Lysophospholipase L1 (2-acylglycerophosphoglycerol, n-C12:0) | 1-Acyl-sn-glycero-3-phosphoglycerol (n-C12:0) + H2O -> laurate + Glycerophosphoglycerol + H+ | cytosol | 3.1.1.5 | BE28_RS01775 or WP_000487652.1 | -
Glycerophosphodiester phosphodiesterase (Glycerophosphoglycerol) | Glycerophosphoglycerol + H2O -> Glycerol 3-phosphate + Glycerol + H+ | cytosol | 3.1.4.46 | BE28_RS03970 or WP_000073575.1 | -
Lysophospholipase L1 (2-acylglycerophosphoglycerol, n-C14:0) | 1-Acyl-sn-glycero-3-phosphoglycerol (n-C14:0) + H2O -> Glycerophosphoglycerol + H+ + tetradecanoate (n-C14:0) | cytosol | 3.1.1.5 | BE28_RS01775 or WP_000487652.1 | -
Lysophospholipase L1 (2-acylglycerophosphoglycerol, n-C14:1) | 1-Acyl-sn-glycero-3-phosphoglycerol (n-C14:1) + H2O -> Glycerophosphoglycerol + H+ + tetradecenoate (n-C14:1) | cytosol | 3.1.1.5 | WP_000487652.1 or BE28_RS01775 | -
Lysophospholipase L1 (2-acylglycerophosphoglycerol, n-C16:0) | 1-Acyl-sn-glycero-3-phosphoglycerol (n-C16:0) + H2O -> Glycerophosphoglycerol + H+ + Hexadecanoate (n-C16:0) | cytosol | 3.1.1.5 | WP_000487652.1 or BE28_RS01775 | -
Lysophospholipase L1 (2-acylglycerophosphoglycerol, n-C16:1) | 1-Acyl-sn-glycero-3-phosphoglycerol (n-C16:1) + H2O -> Glycerophosphoglycerol + H+ + Hexadecenoate (n-C16:1) | cytosol | 3.1.1.5 | BE28_RS01775 or WP_000487652.1 | -
Lysophospholipase L1 (2-acylglycerophosphoglycerol, n-C18:0) | 1-Acyl-sn-glycero-3-phosphoglycerol (n-C18:0) + H2O -> Glycerophosphoglycerol + H+ + octadecanoate (n-C18:0) | cytosol | 3.1.1.5 | WP_000487652.1 or BE28_RS01775 | -
Lysophospholipase L1 (2-acylglycerophosphoglycerol, n-C18:1) | 1-Acyl-sn-glycero-3-phosphoglycerol (n-C18:1) + H2O -> Glycerophosphoglycerol + H+ + octadecenoate (n-C18:1) | cytosol | 3.1.1.5 | BE28_RS01775 or WP_000487652.1 | -
Lysophospholipase L2 (2-acylglycerophosphotidate, n-C12:0) | 2-dodecanoyl-sn-glycerol 3-phosphate + H2O -> laurate + Glycerol 3-phosphate + 2 H+ | cytosol | 3.1.1.5 | WP_000487652.1 or BE28_RS01775 | -
Lysophospholipase L2 (2-acylglycerophosphotidate, n-C14:0) | 2-tetradecanoyl-sn-glycerol 3-phosphate + H2O -> Glycerol 3-phosphate + 2 H+ + tetradecanoate (n-C14:0) | cytosol | 3.1.1.5 | WP_000487652.1 or BE28_RS01775 | -
Lysophospholipase L2 (2-acylglycerophosphotidate, n-C14:1) | 2-tetradec-7-enoyl-sn-glycerol 3-phosphate + H2O -> Glycerol 3-phosphate + 2 H+ + tetradecenoate (n-C14:1) | cytosol | 3.1.1.5 | WP_000487652.1 or BE28_RS01775 | -
Lysophospholipase L2 (2-acylglycerophosphotidate, n-C16:0) | 2-hexadecanoyl-sn-glycerol 3-phosphate + H2O -> Glycerol 3-phosphate + 2 H+ + Hexadecanoate (n-C16:0) | cytosol | 3.1.1.5 | BE28_RS01775 or WP_000487652.1 | -
Lysophospholipase L2 (2-acylglycerophosphotidate, n-C16:1) | 2-hexadec-9-enoyl-sn-glycerol 3-phosphate + H2O -> Glycerol 3-phosphate + 2 H+ + Hexadecenoate (n-C16:1) | cytosol | 3.1.1.5 | WP_000487652.1 or BE28_RS01775 | -
Lysophospholipase L2 (2-acylglycerophosphotidate, n-C18:0) | 2-octadecanoyl-sn-glycerol 3-phosphate + H2O -> Glycerol 3-phosphate + 2 H+ + octadecanoate (n-C18:0) | cytosol | 3.1.1.5 | BE28_RS01775 or WP_000487652.1 | -
Lysophospholipase L2 (2-acylglycerophosphotidate, n-C18:1) | 2-octadec-11-enoyl-sn-glycerol 3-phosphate + H2O -> Glycerol 3-phosphate + 2 H+ + octadecenoate (n-C18:1) | cytosol | 3.1.1.5 | BE28_RS01775 or WP_000487652.1 | -
Lysophospholipase L2 (2-acylglycerophosphoethanolamine, n-C12:0) | 2-Acyl-sn-glycero-3-phosphoethanolamine (n-C12:0) + H2O -> laurate + sn-Glycero-3-phosphoethanolamine + H+ | cytosol | 3.1.1.5 | WP_000487652.1 or BE28_RS01775 | -
Lysophospholipase L2 (2-acylglycerophosphoethanolamine, n-C14:0) | 2-Acyl-sn-glycero-3-phosphoethanolamine (n-C14:0) + H2O -> sn-Glycero-3-phosphoethanolamine + H+ + tetradecanoate (n-C14:0) | cytosol | 3.1.1.5 | BE28_RS01775 or WP_000487652.1 | -
Lysophospholipase L2 (2-acylglycerophosphoethanolamine, n-C14:1) | 2-Acyl-sn-glycero-3-phosphoethanolamine (n-C14:1) + H2O -> sn-Glycero-3-phosphoethanolamine + H+ + tetradecenoate (n-C14:1) | cytosol | 3.1.1.5 | BE28_RS01775 or WP_000487652.1 | -
Lysophospholipase L2 (2-acylglycerophosphoethanolamine, n-C16:0) | 2-Acyl-sn-glycero-3-phosphoethanolamine (n-C16:0) + H2O -> sn-Glycero-3-phosphoethanolamine + H+ + Hexadecanoate (n-C16:0) | cytosol | 3.1.1.5 | BE28_RS01775 or WP_000487652.1 | -
Lysophospholipase L2 (2-acylglycerophosphoethanolamine, n-C16:1) | 2-Acyl-sn-glycero-3-phosphoethanolamine (n-C16:1) + H2O -> sn-Glycero-3-phosphoethanolamine + H+ + Hexadecenoate (n-C16:1) | cytosol | 3.1.1.5 | WP_000487652.1 or BE28_RS01775 | -
Lysophospholipase L2 (2-acylglycerophosphoethanolamine, n-C18:0) | 2-Acyl-sn-glycero-3-phosphoethanolamine (n-C18:0) + H2O -> sn-Glycero-3-phosphoethanolamine + H+ + octadecanoate (n-C18:0) | cytosol | 3.1.1.5 | WP_000487652.1 or BE28_RS01775 | -
Lysophospholipase L2 (2-acylglycerophosphoethanolamine, n-C18:1) | 2-Acyl-sn-glycero-3-phosphoethanolamine (n-C18:1) + H2O -> sn-Glycero-3-phosphoethanolamine + H+ + octadecenoate (n-C18:1) | cytosol | 3.1.1.5 | WP_000487652.1 or BE28_RS01775 | -
Lysophospholipase L2 (2-acylglycerophosphoglycerol, n-C12:0) | 2-Acyl-sn-glycero-3-phosphoglycerol (n-C12:0) + H2O -> laurate + Glycerophosphoglycerol + H+ | cytosol | 3.1.1.5 | BE28_RS01775 or WP_000487652.1 | -
Lysophospholipase L2 (2-acylglycerophosphoglycerol, n-C14:0) | 2-Acyl-sn-glycero-3-phosphoglycerol (n-C14:0) + H2O -> Glycerophosphoglycerol + H+ + tetradecanoate (n-C14:0) | cytosol | 3.1.1.5 | BE28_RS01775 or WP_000487652.1 | -
Lysophospholipase L2 (2-acylglycerophosphoglycerol, n-C14:1) | 2-Acyl-sn-glycero-3-phosphoglycerol (n-C14:1) + H2O -> Glycerophosphoglycerol + H+ + tetradecenoate (n-C14:1) | cytosol | 3.1.1.5 | WP_000487652.1 or BE28_RS01775 | -
Lysophospholipase L2 (2-acylglycerophosphoglycerol, n-C16:0) | 2-Acyl-sn-glycero-3-phosphoglycerol (n-C16:0) + H2O -> Glycerophosphoglycerol + H+ + Hexadecanoate (n-C16:0) | cytosol | 3.1.1.5 | BE28_RS01775 or WP_000487652.1 | -
Lysophospholipase L2 (2-acylglycerophosphoglycerol, n-C16:1) | 2-Acyl-sn-glycero-3-phosphoglycerol (n-C16:1) + H2O -> Glycerophosphoglycerol + H+ + Hexadecenoate (n-C16:1) | cytosol | 3.1.1.5 | BE28_RS01775 or WP_000487652.1 | -
Lysophospholipase L2 (2-acylglycerophosphoglycerol, n-C18:0) | 2-Acyl-sn-glycero-3-phosphoglycerol (n-C18:0) + H2O -> Glycerophosphoglycerol + H+ + octadecanoate (n-C18:0) | cytosol | 3.1.1.5 | WP_000487652.1 or BE28_RS01775 | -
Lysophospholipase L2 (2-acylglycerophosphoglycerol, n-C18:1) | 2-Acyl-sn-glycero-3-phosphoglycerol (n-C18:1) + H2O -> Glycerophosphoglycerol + H+ + octadecenoate (n-C18:1) | cytosol | 3.1.1.5 | WP_000487652.1 or BE28_RS01775 | -
Serine-phosphoethanolamine ethanolaminephosphohydrolase | H2O + Serine phosphoethanolamine <-> O-phosphonatoethanaminium(1-) + H+ + L-serine | cytosol | - | BE28_RS05810 | -
Phosphoethanolamine Cytidyltransferase | CTP + O-phosphonatoethanaminium(1-) + H+ -> CDP-ethanolamine(1-) + Diphosphate | cytosol | 2.7.7.14 | BE28_RS20205 | -
Alkyl Acylglycerol Phosphoethanolamine Transferase | 1-alkyl 2-acylglycerol + CDP-ethanolamine(1-) + H+ -> 1-alkyl 2-acylglycerol 3-phosphoethanolamine + CMP + H2O | cytosol | - | WP_000964134.1 or BE28_RS23170 | -
S-Adenosyl-L-Methionine:Ethanolamine-Phosphate N-Methyltransferase | S-Adenosyl-L-methionine + O-phosphonatoethanaminium(1-) <-> N-methylethanolaminium phosphate(1-) + S-Adenosyl-L-homocysteine + H+ | cytosol | 2.1.1.103 | WP_000139117.1 | -
CTP:N-methylethanolamine-phosphate cytidylyltransferase | N-methylethanolaminium phosphate(1-) + CTP + H+ <-> CDP-N-methylethanolamine + Diphosphate | cytosol | - | BE28_RS07380 or WP_000246158.1 | -